One subsystem of AGORA2 Bacillus wiedmannii BAG5X2 1, a genome-scale metabolic model of Bacillus wiedmannii BAG5X2 1, version 2.01: 9 reactions and 10 genes.

reaction | equation | compartment | EC | gene rule | PMID
4-hydroxy-tetrahydrodipicolinate synthase | L-Aspartate 4-semialdehyde + Pyruvate <=> 4-hydroxy-tetrahydrodipicolinate + Water + proton | cytosol | - | 1053191.3.1166.peg | -
4-hydroxy-tetrahydrodipicolinate reductase | 4-hydroxy-tetrahydrodipicolinate + proton + Nicotinamide adenine dinucleotide - reduced <=> Water + Nicotinamide adenine dinucleotide + 2,3,4,5-Tetrahydrodipicolinate | cytosol | - | 1053191.3.3659.peg | -
L,L-diaminopimelate aminotransferase (irreversible) | L-glutamate + Water + proton + 2,3,4,5-Tetrahydrodipicolinate => LL-2,6-Diaminoheptanedioate + 2-Oxoglutarate | cytosol | - | 1053191.3.981.peg | -
diaminopimelate epimerase | LL-2,6-Diaminoheptanedioate <=> meso-2,6-Diaminoheptanedioate | cytosol | 5.1.1.7 | Bacillus_wiedmannii_BAG5X2_1__.RAST.CDS.5549 | -
diaminopimelate decarboxylase | meso-2,6-Diaminoheptanedioate + proton => Carbon dioxide + L-lysine | cytosol | 4.1.1.20 | 1053191.3.2035_21.peg or 1053191.3.2817_22.peg | -
Lysine 2,3-aminomutase (EC 5.4.3.2) | L-lysine <=> (3S)-3,6-Diaminohexanoate | cytosol | 5.4.3.2 | Bacillus_wiedmannii_BAG5X2_1__.RAST.CDS.2913 | -
lysine decarboxylase | proton + L-lysine => 1,5-Diaminopentane + Carbon dioxide | cytosol | 4.1.1.18 | Bacillus_wiedmannii_BAG5X2_1__.RAST.CDS.1015 | -
Acetyl-L,L-diaminopimelate aminotransferase | 2-Oxoglutarate + N6-Acetyl-LL-2,6-diaminoheptanedioate <=> N Acetyl L 2 amino 6 oxopimelate + L-glutamate | cytosol | 2.6.1.- | 1053191.3.982.peg | -
N-acetyl-L,L-diaminopimelate deacetylase irreversible | Water + N6-Acetyl-LL-2,6-diaminoheptanedioate => LL-2,6-Diaminoheptanedioate + Acetate | cytosol | - | 1053191.3.5454_17.peg | -

Subsystem: Lysine metabolism